Biotin metabolism in Anaerolinea thermolimosa
Subsystem of 229919.9 (emmamglass/ProbioticsAndWomensHealth), a genome-scale metabolic model of Anaerolinea thermolimosa. It holds 5 reactions and 5 genes.
The model file names no subsystems; reactions are grouped by the subsystem or pathway that their identifiers have in BiGG, VMH, KEGG or MetaCyc, so a group may be only a fragment of its pathway.
Identifiers like atm:ANT_18040 are KEGG genes, often of other species, which seem to stand in for this genome's matching genes.

1. 6-Carboxyhexanoyl-Coa:L-Alanine C-Carboxyhexanoyltransferase (Decarboxylating), EC 2.3.1.47
   Pimeloyl-CoA + L-Alanine + H+ <=> 8-Amino-7-oxononanoate + CoA + CO2  (cytosol)
   Genes: atm:ANT_18040

2. 7,8-Diaminononanoate:carbon-dioxide cyclo-ligase, EC 6.3.3.3
   7-8-Diaminononanoate + ATP + CO2 => Dethiobiotin + ADP + Phosphate + 3 H+  (cytosol)
   Genes: sgl:SG1466

3. S-Adenosyl-L-Methionine:Malonyl-Coa O-Methyltransferase, EC 2.1.1.197
   S-Adenosyl-L-methionine + Malonyl-CoA <=> Malonyl-CoA methyl ester + S-Adenosyl-homocysteine  (cytosol)
   Genes: ppd:Ppro_2091

4. Biotin:CoA ligase (AMP-forming), EC 6.2.1.11, 6.3.4.10, 6.3.4.11
   BIOT + ATP => Biotinyl-5-AMP + PPi  (cytosol)
   Genes: dga:DEGR_01000 or atm:ANT_18900

5. Biotinyl-5'-AMP:apo-[carboxylase] ligase (AMP-forming), EC 6.3.4.10, 6.3.4.11, 6.3.4.15
   Apo-[carboxylase] + Biotinyl-5-AMP <=> Holo-[carboxylase] + AMP + 2 H+  (cytosol)
   Genes: dga:DEGR_01000 or atm:ANT_18900

Genes: atm:ANT_18040, sgl:SG1466, ppd:Ppro_2091, dga:DEGR_01000, atm:ANT_18900